Coenzyme A Biosynthesis in an organism or community that the file does not name
Subsystem of 2015_12_10_model (marichards/methanococcus), a genome-scale metabolic model of an organism or community that the file does not name. It holds 9 reactions and 7 genes.

1. L-Aspartate 1-carboxy-lyase, EC 4.1.1.11, 4.1.1.15
   H+ + L-Aspartate → CO2 + beta-Alanine  (cytosol)

2. (R)-Pantoate:beta-alanine ligase (AMP-forming), EC 6.3.2.1
   ATP + Pantoate + beta-Alanine → PPi + AMP + PAN  (cytosol)
   Genes: mmp0087

3. ATP:pantothenate 4'-phosphotransferase, EC 2.7.1.33
   ATP + PAN ⇌ ADP + 4-phosphopantothenate  (cytosol)
   Genes: mmp0398

4. phosphopantothenate-cysteine ligase, EC 6.3.2.5
   CTP + L-Cysteine + 4-phosphopantothenate → CMP + PPi + (R)-4'-Phosphopantothenoyl-L-cysteine  (cytosol)
   Genes: mmp0204 or mmp1606

5. N-[(R)-4'-Phosphopantothenoyl]-L-cysteine carboxy-lyase, EC 4.1.1.36
   H+ + (R)-4'-Phosphopantothenoyl-L-cysteine → CO2 + Phosphopantetheine  (cytosol)
   Genes: (mmp0204 or mmp1606) and (mmp0204 or mmp1606)

6. ATP:pantetheine-4'-phosphate adenylyltransferase, EC 2.7.7.3
   ATP + Phosphopantetheine ⇌ PPi + Dephospho-CoA  (cytosol)
   Genes: mmp1093

7. ATP:dephospho-CoA 3'-phosphotransferase, EC 2.7.1.24
   ATP + Dephospho-CoA → CoA + ADP  (cytosol)
   Genes: mmp1071 or mmp1282

8. (R)-4'-Phosphopantothenate:L-cysteine ligase, EC 6.3.2.5
   ATP + L-Cysteine + 4-phosphopantothenate → PPi + (R)-4'-Phosphopantothenoyl-L-cysteine + AMP  (cytosol)
   Genes: mmp0204 or mmp1606

9. 5,10-Methylenetetrahydromethanopterin 3-Methyl-2-oxobutanoate methyltransferase
   H2O + 3-Methyl-2-oxobutanoate + 5,10-Methylenetetrahydromethanopterin ⇌ H4MPT + 2-Dehydropantoate  (cytosol)